Pathway: Sphingolipid metabolism - Bacillus subtilis QB928
KEGG pathway bsq00600
Organism: Bacillus subtilis QB928 (Prokaryotes > Bacteria > Bacilli > Bacillus)
Projected from a reference pathway through KEGG orthologs, so not all of it need apply to this organism.
Class: Metabolism > Lipid metabolism

Reactions:
  Digalactosylceramide => Galactosylceramide. Digalactosylceramide + H2O <=> Galactosylceramide + D-Galactose (R04019, EC 3.2.1.22). Catalysed by alpha-galactosidase: melA (B657_30300).
  Lactosylceramide => Glucosylceramide. Lactosylceramide + H2O <=> Glucosylceramide + D-Galactose (R03355, EC 3.2.1.23). Catalysed by beta-galactosidase: yesZ (B657_07080).
  alpha-D-Galactosyl-(1->4)-beta-D-galactosyl-(1->4)-beta-D-glucosyl-(1<->1)-ceramide => Lactosylceramide. alpha-D-Galactosyl-(1->4)-beta-D-galactosyl-(1->4)-beta-D-glucosyl-(1<->1)-ceramide + H2O <=> D-Galactose + Lactosylceramide (R03618, EC 3.2.1.22). Catalysed by alpha-galactosidase: melA.

Compounds on the reference map, across all species:
L-Serine; Palmitoyl-CoA; N-Acylsphingosine; Sphingosine; Ethanolamine phosphate; Sphingomyelin; Sphinganine; Sphinganine 1-phosphate; Glucosylceramide; Lactosylceramide; Psychosine; Galactosylceramide; 3-Dehydrosphinganine; Ceramide 1-phosphate; D-Glucosylsphingosine; Globoside; Lactosylceramide sulfate; Sphingosyl-phosphocholine; GM3; alpha-D-Galactosyl-(1->4)-beta-D-galactosyl-(1->4)-beta-D-glucosyl-(1<->1)-ceramide; N-Acetyl-D-galactosaminyl-(N-acetylneuraminyl)-D-galactosyl-D-glucosylceramide; D-Galactosyl-N-acetyl-D-galactosaminyl-(N-acetylneuraminyl)-D-galactosyl-D-glucosylceramide; Ceramide 2-aminoethylphosphonate; Ceramide phosphoethanolamine; Sphingosine 1-phosphate; Sulfatide; Digalactosylceramide; Digalactosylceramide sulfate; GM4; GA2; GA1; Dihydroceramide; Phytosphingosine; Phytoceramide; Gangliotriaosylceramide-II3 sulfate

Related pathways:
  Glycine, serine and threonine metabolism
